One subsystem of AGORA2 Staphylococcus sciuri subsp sciuri Z8, a genome-scale metabolic model of Staphylococcus sciuri subsp sciuri Z8, version 2.01: 24 reactions and 23 genes.

1. 1-Pyrroline-4-hydroxy-2-carboxylate aminohydrolase (decyclizing), EC 3.5.4.22
   1-Pyrroline-4-hydroxy-2-carboxylate + H2O + H+ <=> 2,5-Dioxopentanoate + Ammonium  (cytosol)
   Genes: g.244081.CDS.1012
   MetaNetX MNXR93752

2. N-acetylornithine carbamoyltransferase, EC 2.1.3.9
   N(2)-acetyl-L-ornithine + Carbamoyl phosphate => N-Acetyl-L-citrulline + phosphate  (cytosol)
   Genes: g.244081.CDS.1894
   MetaNetX MNXR8742

3. allophanate hydrolase, EC 3.5.1.54
   Allophanate + H2O + 3 H+ => 2 CO2 + 2 Ammonium  (cytosol)
   Genes: (g.244081.CDS.629 or g.244081.CDS.627) and (g.244081.CDS.462 or g.244081.CDS.809)
   MetaNetX MNXR81667

4. amidase, EC 3.5.1.4
   4-Guanidinobutanamide + H2O => 4-Guanidinobutanoate + Ammonium  (cytosol)
   Genes: g.244081.CDS.27 or g.244081.CDS.508
   MetaNetX MNXR81677

5. amidase, EC 3.5.1.4
   H2O + 2-Phenylacetamide => Ammonium + phenylacetate  (cytosol)
   Genes: g.244081.CDS.27 or g.244081.CDS.508
   MetaNetX MNXR81678

6. amidase, EC 3.5.1.4
   Acetamide + H2O => Acetate + Ammonium  (cytosol)
   Genes: g.244081.CDS.508 or g.244081.CDS.27
   MetaNetX MNXR81680

7. amidase, EC 3.5.1.4
   Acrylamide + H2O => acrylate + Ammonium  (cytosol)
   Genes: g.244081.CDS.508 or g.244081.CDS.27
   MetaNetX MNXR81681

8. arginine decarboxylase, EC 4.1.1.19
   L-arginine + H+ => agmatinium(2+) + CO2  (cytosol)
   Genes: g.244081.CDS.1929
   MetaNetX MNXR778

9. L-Erythro-4-Hydroxyglutamate:2-Oxoglutarate Aminotransferase, EC 2.6.1.1
   2-Oxoglutarate + erythro-4-hydroxy-L-glutamate(1-) => 4-hydroxy-2-oxoglutarate(2-) + L-glutamate  (cytosol)
   Genes: g.244081.CDS.169 or g.244081.CDS.875
   MetaNetX MNXR33771

10. 2-dehydro-3-deoxy-phosphogluconate aldolase, EC 4.1.2.14
   4-hydroxy-2-oxoglutarate(2-) <=> glyoxylate + Pyruvate  (cytosol)
   Genes: ((g.244081.CDS.713 or g.244081.CDS.478) and (g.244081.CDS.713 or g.244081.CDS.478)) or (g.244081.CDS.478 or g.244081.CDS.713)
   MetaNetX MNXR1487

11. ornithine transacetylase, EC 2.3.1.35
   N(2)-acetyl-L-ornithine + L-glutamate <=> N-acetyl-L-glutamate(2-) + Ornithine  (cytosol)
   Genes: g.244081.CDS.782
   MetaNetX MNXR32051

12. acetylglutamate kinase, EC 2.7.2.8
   N-acetyl-L-glutamate(2-) + ATP => N-acetyl-L-gamma-glutamyl phosphate(3-) + ADP  (cytosol)
   Genes: g.244081.CDS.512 or g.244081.CDS.512
   MetaNetX MNXR382

13. putative succinylornthine synthesis (hypothetical reaction)
   Ornithine + Succinate => H2O + N2-Succinyl-L-ornithine  (cytosol)

14. ornithine transaminase, EC 2.6.1.13
   2-Oxoglutarate + Ornithine => L-Glutamate 5-semialdehyde + L-glutamate  (cytosol)
   Genes: g.244081.CDS.1240 or g.244081.CDS.107
   MetaNetX MNXR32050

15. gamma-glutamyl-gamma aminobutyric acid dehydrogenase, EC 1.2.1.-
   gamma-glutamyl-gamma-butyraldehyde + H2O + NADP+ <=> gamma-glutamyl-gamma aminobutyric acid + 2 H+ + NADPH  (cytosol)
   Genes: g.244081.CDS.1814
   MetaNetX MNXR2598

16. Gamma-glutamyl-gamma aminobutyric acid dehydrogenase, NAD, EC 1.2.1.-
   gamma-glutamyl-gamma-butyraldehyde + H2O + NAD+ <=> gamma-glutamyl-gamma aminobutyric acid + 2 H+ + NADH  (cytosol)
   Genes: g.244081.CDS.1814
   MetaNetX MNXR85589

17. methylthioadenosine nucleosidase, EC 3.2.2.16
   5-Methylthioadenosine + H2O => 5-Methylthio-D-ribose + Adenine  (cytosol)
   Genes: g.244081.CDS.448 and g.244081.CDS.448
   MetaNetX MNXR3638

18. Nitric Oxide Synthase (Intermediate Forming), EC 1.14.13.39
   L-arginine + H+ + NADPH + O2 => H2O + NADP+ + N-(omega)-Hydroxyarginine  (cytosol)
   Genes: g.244081.CDS.1045
   MetaNetX MNXR102006

19. N-(omega)-Hydroxyarginine,NADPH:oxygen oxidoreductase (nitric-oxide-forming), EC 1.14.13.165
   NADPH + 2 N-(omega)-Hydroxyarginine + 2 O2 => 2 L-citrulline + 2 H2O + H+ + NADP+ + 2 Nitric oxide  (cytosol)
   Genes: g.244081.CDS.1045
   MetaNetX MNXR79457

20. L-ProlineNADP+ 5-oxidoreductase, EC 1.5.1.2
   NADP+ + L-proline <=> 1-Pyrroline-5-carboxylate + 2 H+ + NADPH  (cytosol)
   Genes: g.244081.CDS.2361
   MetaNetX MNXR7299

21. L-ProlineNAD+ 5-Oxidoreductase, EC 1.5.1.2, 1.5.99.8
   NAD+ + L-proline => 1-Pyrroline-5-carboxylate + 2 H+ + NADH  (cytosol)
   Genes: g.244081.CDS.2361
   Rhea 14108; KEGG R01248; MetaNetX MNXR102303

22. Proline Dehydrogenase, EC 1.5.-.-, 1.5.99.8
   FAD + L-proline => 1-Pyrroline-5-carboxylate + FADH2 + H+  (cytosol)
   Genes: g.244081.CDS.1299
   KEGG R10507; MetaNetX MNXR103187

23. Proline dehydrogenase (trans-4-Hydroxy-L-proline), EC 1.5.99.8
   trans-4-hydroxy-L-proline + FAD <=> L-1-Pyrroline-3-hydroxy-5-carboxylate + FADH2 + H+  (cytosol)
   Genes: g.244081.CDS.1299 or g.244081.CDS.1986
   MetaNetX MNXR85051

24. N-succinyl-L-citrulline desuccinylase (spontaneous)
   H2O + N-succinyl-L-citrulline => L-citrulline + H+ + Succinate  (cytosol)

Genes: g.244081.CDS.1012, g.244081.CDS.512, g.244081.CDS.1894, g.244081.CDS.629, g.244081.CDS.627, g.244081.CDS.462, g.244081.CDS.809, g.244081.CDS.27, g.244081.CDS.508, g.244081.CDS.1929, g.244081.CDS.713, g.244081.CDS.478, g.244081.CDS.169, g.244081.CDS.875, g.244081.CDS.1814, g.244081.CDS.448, g.244081.CDS.1045, g.244081.CDS.1240, g.244081.CDS.107, g.244081.CDS.782, g.244081.CDS.2361, g.244081.CDS.1299, g.244081.CDS.1986

Subsystem: Arginine and proline metabolism